Selenocompound metabolism in Gardnerella vaginalis
Subsystem of 2702.107 (emmamglass/bacterialvaginosis_interactions), a genome-scale metabolic model of Gardnerella vaginalis. It holds 4 reactions and 12 genes.
The model file names no subsystems; reactions are grouped by the subsystem or pathway that their identifiers have in BiGG, VMH, KEGG or MetaCyc, so a group may be only a fragment of its pathway.
The model names genes by KEGG entries, such as rpe:RPE_1761. These are probably homologs, not this organism's own genes.

reaction | equation | compartment | EC | gene rule | PMID
rxn23129_c: ATP:selenate adenylyltransferase | Selenate + ATP <-> PPi + Adenylylselenate | cytosol | 2.7.7.4 | rpe:RPE_1761 or rpd:RPD_1153 or pmob:HG718_01310 or azt:TSH58p_03810 or abq:ABAZ39_06030 or gak:X907_0578 | -
rxn32752_c: Hydrogen selenide:NADP+ oxidoreductase | Selenite + 3 NADPH + 4 H+ <-> Selenide + 3 H2O + 3 NADP | cytosol | 1.8.1.-, 1.8.1.9 | gvg:HMPREF0421_20118 or tvo:TVG1183005 or cmr:Cycma_1744 or tsm:ASU32_13775 | -
rxn16213_c: methaneselenol:NADP+ oxidoreductase | Methylselenic acid + 2 NADPH + 3 H+ <-> Methaneselenol + 2 H2O + 2 NADP | cytosol | 1.8.1.9 | gvg:HMPREF0421_20118 or tvo:TVG1183005 or cmr:Cycma_1744 or tsm:ASU32_13775 | -
rxn16206_c: 5-methyltetrahydropteroyltri-L-glutamate:L-selenohomocysteine Se-methyltransferase | 5-Methyltetrahydropteroyltri-L-glutamate + Selenohomocysteine <-> Tetrahydropteroyltri-L-glutamate + Selenomethionine | cytosol | 2.1.1.13, 2.1.1.14 | daa:AKL17_2636 or gvh:HMPREF9231_0819 | -

Genes: rpe:RPE_1761, rpd:RPD_1153, pmob:HG718_01310, azt:TSH58p_03810, abq:ABAZ39_06030, gak:X907_0578, gvg:HMPREF0421_20118, tvo:TVG1183005, cmr:Cycma_1744, tsm:ASU32_13775, daa:AKL17_2636, gvh:HMPREF9231_0819